A KEGG organism pathway
Organism: Kolteria novifilia (Prokaryotes > Bacteria > Planctomycetota > Kolteria)
Genes are placed on KEGG's reference pathway by orthology. The organism may not use every step.
Only part of this genome's gene assignments is listed here. (part 5 of 6)

[Further reactions]
* (S)-1-Pyrroline-5-carboxylate <=> L-Proline. L-Proline + NAD+ <=> (S)-1-Pyrroline-5-carboxylate + NADH + H+ (R01248, EC 1.5.1.2). Catalysed by pyrroline-5-carboxylate reductase: proC.
* 4-Amino-5-hydroxymethyl-2-methylpyrimidine diphosphate + 4-Methyl-5-(2-phosphooxyethyl)thiazole <=> Thiamin monophosphate. 4-Amino-5-hydroxymethyl-2-methylpyrimidine diphosphate + 4-Methyl-5-(2-phosphooxyethyl)thiazole <=> Diphosphate + Thiamin monophosphate (R03223, EC 2.5.1.3). Catalysed by thiamine-phosphate pyrophosphorylase: thiE.
* Sedoheptulose 7-phosphate <=> D-glycero-alpha-D-manno-Heptose 7-phosphate (R09769, EC 5.3.1.28). Catalysed by D-sedoheptulose 7-phosphate isomerase: gmhA.
* Chorismate <=> Prephenate (R01715, EC 5.4.99.5). Catalysed by chorismate mutase / prephenate dehydratase: pheA (Pan216_14980).
* Prephenate <=> Phenylpyruvate. Prephenate <=> Phenylpyruvate + H2O + CO2 (R01373, EC 4.2.1.51). Catalysed by chorismate mutase / prephenate dehydratase: pheA.
* Phenylpyruvate <=> L-Phenylalanine. L-Phenylalanine + 2-Oxoglutarate <=> Phenylpyruvate + L-Glutamate (R00694, EC 2.6.1.1, 2.6.1.9). Catalysed by aspartate aminotransferase: Pan216_42860; histidinol-phosphate aminotransferase: hisC.
* 1-Acylglycerol <=> Glycerol. 1-Acylglycerol + H2O <=> Glycerol + Fatty acid (R01351, EC 3.1.1.23). Catalysed by acylglycerol lipase: ytpA (Pan216_43180).
* L-Arogenate <=> L-Phenylalanine. L-Arogenate <=> L-Phenylalanine + H2O + CO2 (R00691, EC 4.2.1.51). Catalysed by chorismate mutase / prephenate dehydratase: pheA.
* UDP-glucuronate <=> UDP-D-xylose. UDP-glucuronate <=> UDP-D-xylose + CO2 (R01384, EC 4.1.1.35). Catalysed by UDP-glucuronate decarboxylase: Pan216_37780.
* 2,4-Diacetamido-2,4,6-trideoxy-D-mannopyranose <=> N,N'-Diacetyllegionaminate. 2,4-Diacetamido-2,4,6-trideoxy-D-mannopyranose + Phosphoenolpyruvate + H2O <=> N,N'-Diacetyllegionaminate + Orthophosphate (R10304, EC 2.5.1.101). Catalysed by N,N'-diacetyllegionaminate synthase: neuB (Pan216_23960).
* Nitrite <=> Ammonia. Ammonia + 2 H2O + 6 Ferricytochrome c <=> Nitrite + 6 Ferrocytochrome c + 6 H+ (R05712, EC 1.7.2.2). Catalysed by nitrite reductase (cytochrome c-552): nrfA (Pan216_35870); cytochrome c nitrite reductase small subunit: nrfH (Pan216_35860).
* Starch <=> D-Glucose 1-phosphate. Starch + Orthophosphate <=> Amylose + D-Glucose 1-phosphate (R02111, EC 2.4.1.1). Catalysed by glycogen phosphorylase: malP (Pan216_56730); 4-alpha-glucanotransferase: malQ (Pan216_09310); 4-alpha-glucanotransferase: amyA (Pan216_55100).
* GDP-4-dehydro-6-deoxy-D-mannose <=> GDP-L-fucose. GDP-L-fucose + NADP+ <=> GDP-4-dehydro-6-deoxy-D-mannose + NADPH + H+ (R05692, EC 1.1.1.271). Catalysed by GDP-L-fucose synthase: chmD (Pan216_43890), fcl (Pan216_58190).
* Hexadecanoic acid <=> Palmitoyl-CoA. ATP + Hexadecanoic acid + CoA <=> AMP + Palmitoyl-CoA + Diphosphate (R01280, EC 6.2.1.3). Catalysed by long-chain-fatty-acid---CoA ligase: lcfB_1 (Pan216_26500), lcfB_2 (Pan216_34400).
* Ubiquinone + NADH + H+ => Ubiquinol + NAD+. Ubiquinone + NADH + H+ + 4 H+ <=> Ubiquinol + NAD+ + 4 H+ (R11945, EC 7.1.1.2). Catalysed by NADH-quinone oxidoreductase subunit A: ndhC (Pan216_28000); NADH-quinone oxidoreductase subunit B: nqo6 (Pan216_27990); NADH-quinone oxidoreductase subunit D: ndhH (Pan216_27970); NADH-quinone oxidoreductase subunit H: nuoH (Pan216_15880); NADH-quinone oxidoreductase subunit I: ndhI (Pan216_28020); NADH-quinone oxidoreductase subunit K: nuoK (Pan216_15900); NADH-quinone oxidoreductase subunit L: nuoL (Pan216_15910); NADH-quinone oxidoreductase subunit N: nuoN (Pan216_15930).
* D-Ribose 5-phosphate <=> 5-Phospho-alpha-D-ribose 1-diphosphate. ATP + D-Ribose 5-phosphate <=> AMP + 5-Phospho-alpha-D-ribose 1-diphosphate (R01049, EC 2.7.6.1). Catalysed by ribose-phosphate pyrophosphokinase: prs (Pan216_34290).
* Plastoquinol + Oxidized plastocyanin => Plastoquinone + Reduced plastocyanin. Plastoquinol + 2 Oxidized plastocyanin + 2 H+ <=> Plastoquinone + 2 Reduced plastocyanin + 4 H+ (R03817, EC 7.1.1.6). Catalysed by cytochrome b6-f complex iron-sulfur subunit: petC_2 (Pan216_47530).
* Salicylate <=> 2,5-Dihydroxybenzoate. Salicylate + NADH + Oxygen + H+ <=> 2,5-Dihydroxybenzoate + NAD+ + H2O (R07709, EC 1.14.13.172). Catalysed by naphthalene 1,2-dioxygenase ferredoxin component: ndoA.
* Salicylate <=> 2,5-Dihydroxybenzoate. Salicylate + NADPH + Oxygen + H+ <=> 2,5-Dihydroxybenzoate + NADP+ + H2O (R07710, EC 1.14.13.172). Catalysed by naphthalene 1,2-dioxygenase ferredoxin component: ndoA.
* 2-Oxoadipate <=> Glutaryl-CoA. 2-Oxoadipate + CoA + NAD+ <=> Glutaryl-CoA + CO2 + NADH + H+ (R01933, EC 1.2.1.-). Catalysed by 2-oxoglutarate dehydrogenase E2 component (dihydrolipoamide succinyltransferase): sucB.
* Malonyl-[acyl-carrier protein] + Hexadecanoyl-[acp] <=> 3-Oxostearoyl-[acp]. Hexadecanoyl-[acp] + Malonyl-[acyl-carrier protein] <=> 3-Oxostearoyl-[acp] + Acyl-carrier protein + CO2 (R07762, EC 2.3.1.179). Catalysed by 3-oxoacyl-[acyl-carrier-protein] synthase II: fabF_1, fabF_2, fabF_3, fabF_4, fabF_5, fabF_6, fabF_7, fabF_8.
* (2E)-Octadecenoyl-[acp] <=> Octadecanoyl-[acyl-carrier protein]. (2E)-Octadecenoyl-[acp] + NADH + H+ <=> Octadecanoyl-[acyl-carrier protein] + NAD+ (R07765, EC 1.3.1.9). Catalysed by enoyl-[acyl-carrier protein] reductase I: fabI_1, fabI_2.
* Retinol <=> Retinal. Retinol + NAD+ <=> Retinal + NADH + H+ (R02124, EC 1.1.1.1). Catalysed by alcohol dehydrogenase: yueD (Pan216_56900).
* CoA <=> Acyl-carrier protein. CoA + Apo-[acyl-carrier protein] <=> Adenosine 3',5'-bisphosphate + Acyl-carrier protein (R01625, EC 2.7.8.7, 2.7.8.-). Catalysed by holo-[acyl-carrier protein] synthase: acpS (Pan216_42310); 4'-phosphopantetheinyl transferase: psf-1 (Pan216_01950).
* (S)-3-Hydroxybutanoyl-CoA <=> (R)-3-Hydroxybutanoyl-CoA (R03276, EC 5.1.2.3). Catalysed by 3-hydroxyacyl-CoA dehydrogenase / enoyl-CoA hydratase / 3-hydroxybutyryl-CoA epimerase: fadJ; 3-hydroxyacyl-CoA dehydrogenase / enoyl-CoA hydratase / 3-hydroxybutyryl-CoA epimerase / enoyl-CoA isomerase: fadB.
* 3-Oxopropanoate <=> beta-Alanine. beta-Alanine + 2-Oxoglutarate <=> 3-Oxopropanoate + L-Glutamate (R00908, EC 2.6.1.19). Catalysed by 4-aminobutyrate aminotransferase: davT, puuE.
* Propanoyl-CoA <=> Propanoyl phosphate. Propanoyl-CoA + Orthophosphate <=> Propanoyl phosphate + CoA (R00921, EC 2.3.1.8). Catalysed by putative phosphotransacetylase: pduL.
* Propanoyl-CoA <=> 2-Methylacetoacetyl-CoA. Propanoyl-CoA + Acetyl-CoA <=> CoA + 2-Methylacetoacetyl-CoA (R00927, EC 2.3.1.16). Catalysed by acetyl-CoA acyltransferase: fadA.
* 2,5-Dichloro-4-oxohex-2-enedioate <=> 2,5-Dichloro-carboxymethylenebut-2-en-4-olide. 2,5-Dichloro-carboxymethylenebut-2-en-4-olide + H2O <=> 2,5-Dichloro-4-oxohex-2-enedioate (R06835, EC 3.1.1.45). Catalysed by carboxymethylenebutenolidase: clcD_1 (Pan216_13940), clcD_2 (Pan216_24930).
* L-Glutamate <=> L-Glutamine. L-Glutamine + H2O <=> L-Glutamate + Ammonia (R00256, EC 3.5.1.2, 6.3.5.5). Catalysed by carbamoyl-phosphate synthase large subunit: carB; carbamoyl-phosphate synthase small subunit: carA; phosphoribosylformylglycinamidine synthase subunit PurQ / glutaminase: purQ.
* L-Glutamate <=> (S)-1-Pyrroline-5-carboxylate. (S)-1-Pyrroline-5-carboxylate + NAD+ + 2 H2O <=> L-Glutamate + NADH + H+ (R00707, EC 1.2.1.88). Catalysed by RHH-type transcriptional regulator, proline utilization regulon repressor / proline dehydrogenase / delta 1-pyrroline-5-carboxylate dehydrogenase: rocA1.
* 2-Oxoglutarate <=> L-Glutamate. L-Glutamate + NAD+ + H2O <=> 2-Oxoglutarate + Ammonia + NADH + H+ (R00243, EC 1.4.1.3). Catalysed by glutamate dehydrogenase (NAD(P)+): gdhA_2.
* (4R)-4-Hydroxy-2-oxoglutarate <=> L-erythro-4-Hydroxyglutamate. L-erythro-4-Hydroxyglutamate + 2-Oxoglutarate <=> (4R)-4-Hydroxy-2-oxoglutarate + L-Glutamate (R05052, EC 2.6.1.1). Catalysed by aspartate aminotransferase: Pan216_42860.
* L-erythro-4-Hydroxyglutamate <=> L-1-Pyrroline-3-hydroxy-5-carboxylate. L-1-Pyrroline-3-hydroxy-5-carboxylate + NAD+ + 2 H2O <=> L-erythro-4-Hydroxyglutamate + NADH + H+ (R04444, EC 1.2.1.88). Catalysed by RHH-type transcriptional regulator, proline utilization regulon repressor / proline dehydrogenase / delta 1-pyrroline-5-carboxylate dehydrogenase: rocA1.
* L-erythro-4-Hydroxyglutamate <=> L-1-Pyrroline-3-hydroxy-5-carboxylate. L-1-Pyrroline-3-hydroxy-5-carboxylate + NADP+ + 2 H2O <=> L-erythro-4-Hydroxyglutamate + NADPH + H+ (R04445, EC 1.2.1.88). Catalysed by RHH-type transcriptional regulator, proline utilization regulon repressor / proline dehydrogenase / delta 1-pyrroline-5-carboxylate dehydrogenase: rocA1.
* L-erythro-4-Hydroxyglutamate <=> L-4-Hydroxyglutamate semialdehyde. L-erythro-4-Hydroxyglutamate + NADH + H+ <=> L-4-Hydroxyglutamate semialdehyde + NAD+ + H2O (R05051, EC 1.2.1.88). Catalysed by RHH-type transcriptional regulator, proline utilization regulon repressor / proline dehydrogenase / delta 1-pyrroline-5-carboxylate dehydrogenase: rocA1.
* (4R)-4-Hydroxy-2-oxoglutarate <=> L-erythro-4-Hydroxyglutamate. D-Aspartate + (4R)-4-Hydroxy-2-oxoglutarate <=> Oxaloacetate + L-erythro-4-Hydroxyglutamate (R05053, EC 2.6.1.21). Catalysed by D-alanine transaminase: dat (Pan216_54100).
* Glyoxylate <=> Glycolate. Glycolate + Acceptor <=> Glyoxylate + Reduced acceptor (R00476, EC 1.1.99.14). Catalysed by glycolate dehydrogenase FAD-binding subunit: Pan216_09200; glycolate dehydrogenase iron-sulfur subunit: lutA.
* L-Serine + Glyoxylate <=> Glycine + Hydroxypyruvate. L-Serine + Pyruvate <=> Hydroxypyruvate + L-Alanine (R00585, EC 2.6.1.51). Catalysed by alanine-glyoxylate transaminase / serine-glyoxylate transaminase / serine-pyruvate transaminase: pucG.
* Hydroxypyruvate <=> 2-Hydroxy-3-oxopropanoate (R01394, EC 5.3.1.22). Catalysed by hydroxypyruvate isomerase: hyi_1 (Pan216_43760), hyi_2 (Pan216_52550).
* Glycine <=> L-Threonine. L-Threonine <=> Glycine + Acetaldehyde (R00751, EC 4.1.2.48). Catalysed by threonine aldolase: ltaE (Pan216_25730).
* Acetate <=> Acetyl adenylate. ATP + Acetate <=> Diphosphate + Acetyl adenylate (R00316, EC 6.2.1.1). Catalysed by acetyl-CoA synthetase: acsA.
* Acetyl adenylate <=> Acetyl-CoA. Acetyl adenylate + CoA <=> AMP + Acetyl-CoA (R00236, EC 6.2.1.1). Catalysed by acetyl-CoA synthetase: acsA.
* Acetaldehyde <=> Acetate. Acetaldehyde + NAD+ + H2O <=> Acetate + NADH + H+ (R00710, EC 1.2.1.3). Catalysed by aldehyde dehydrogenase (NAD+): betB.
* alpha-D-Ribose 1,2-cyclic phosphate 5-phosphate <=> D-Ribose 1,5-bisphosphate. alpha-D-Ribose 1,2-cyclic phosphate 5-phosphate + H2O <=> D-Ribose 1,5-bisphosphate (R10205, EC 3.1.4.55). Catalysed by phosphoribosyl 1,2-cyclic phosphate phosphodiesterase: phnP (Pan216_50180).
* Acetyl phosphate <=> Acetate. Acetyl phosphate + H2O <=> Acetate + Orthophosphate (R00317, EC 3.6.1.7). Catalysed by acylphosphatase: yccX (Pan216_01660).
* Pyruvate <=> (S)-Lactate. (S)-Lactate + NAD+ <=> Pyruvate + NADH + H+ (R00703, EC 1.1.1.27). Catalysed by L-lactate dehydrogenase: ldh (Pan216_45620).
* L-Cysteate <=> 3-Sulfopyruvate. L-Cysteate + 2-Oxoglutarate <=> 3-Sulfopyruvate + L-Glutamate (R02433, EC 2.6.1.1). Catalysed by aspartate aminotransferase: Pan216_42860.
* Pyruvate <=> D-Alanine. D-Alanine + 2-Oxoglutarate <=> Pyruvate + D-Glutamate (R01148, EC 2.6.1.21). Catalysed by D-alanine transaminase: dat.
* D-Alanine <=> D-Alanyl-D-alanine. ATP + 2 D-Alanine <=> ADP + Orthophosphate + D-Alanyl-D-alanine (R01150, EC 6.3.2.4). Catalysed by D-alanine-D-alanine ligase: ddl (Pan216_48510).
* Pyruvate <=> D-Alanine. D-Amino acid + Pyruvate <=> 2-Oxo acid + D-Alanine (R01344, EC 2.6.1.21). Catalysed by D-alanine transaminase: dat.
* 3-Sulfinylpyruvate <=> 3-Sulfino-L-alanine. 3-Sulfino-L-alanine + 2-Oxoglutarate <=> 3-Sulfinylpyruvate + L-Glutamate (R02619, EC 2.6.1.1). Catalysed by aspartate aminotransferase: Pan216_42860.
* L-Cysteine + [Enzyme]-cysteine <=> [Enzyme]-S-sulfanylcysteine. [Enzyme]-cysteine + L-Cysteine <=> [Enzyme]-S-sulfanylcysteine + L-Alanine (R07460, EC 2.8.1.7). Catalysed by cysteine desulfurase: iscS (Pan216_23640), nifS (Pan216_58330).
* 3-Sulfino-L-alanine <=> Hypotaurine. 3-Sulfino-L-alanine <=> Hypotaurine + CO2 (R02466, EC 4.1.1.15). Catalysed by glutamate decarboxylase: gadB.
* Taurine <=> L-Cysteate. L-Cysteate <=> Taurine + CO2 (R01682, EC 4.1.1.15). Catalysed by glutamate decarboxylase: gadB.
* Mercaptopyruvate <=> L-Cysteine. L-Cysteine + 2-Oxoglutarate <=> Mercaptopyruvate + Glutamate (R00896, EC 2.6.1.1). Catalysed by aspartate aminotransferase: Pan216_42860.
* Phosphoenolpyruvate <=> Pyruvate. Nucleoside triphosphate + Pyruvate <=> NDP + Phosphoenolpyruvate (R02320, EC 2.7.1.40). Catalysed by pyruvate kinase: pyk.
* Oxaloacetate <=> L-Aspartate. L-Aspartate + H2O + Oxygen <=> Oxaloacetate + Ammonia + Hydrogen peroxide (R00357, EC 1.4.3.16). Catalysed by L-aspartate oxidase: nadB.
* 2-Oxoglutarate <=> Succinyl-CoA. 2-Oxoglutarate + CoA + NAD+ <=> Succinyl-CoA + CO2 + NADH + H+ (R08549, EC 1.2.1.105). Catalysed by 2-oxoglutarate dehydrogenase E1 component: sucA; 2-oxoglutarate dehydrogenase E2 component (dihydrolipoamide succinyltransferase): sucB.
* D-Glutamate <=> D-Glutamine. D-Glutamine + H2O <=> D-Glutamate + Ammonia (R01579, EC 3.5.1.2). Catalysed by phosphoribosylformylglycinamidine synthase subunit PurQ / glutaminase: purQ.
* Succinate semialdehyde <=> 2,4-Dihydroxyhept-2-enedioate. Succinate semialdehyde + Pyruvate <=> 2,4-Dihydroxyhept-2-enedioate (R01647, EC 4.1.2.52). Catalysed by 4-hydroxy-2-oxoheptanedioate aldolase: garL (Pan216_39800).
* 2-Methylprop-2-enoyl-CoA <=> (S)-3-Hydroxyisobutyryl-CoA. 2-Methylprop-2-enoyl-CoA + H2O <=> (S)-3-Hydroxyisobutyryl-CoA (R04224, EC 4.2.1.17). Catalysed by 3-hydroxyacyl-CoA dehydrogenase / enoyl-CoA hydratase / 3-hydroxybutyryl-CoA epimerase: fadJ; 3-hydroxyacyl-CoA dehydrogenase / enoyl-CoA hydratase / 3-hydroxybutyryl-CoA epimerase / enoyl-CoA isomerase: fadB.
* (S)-Methylmalonate semialdehyde <=> Methylmalonate. (S)-Methylmalonate semialdehyde + NAD+ + H2O <=> Methylmalonate + NADH + H+ (R03869, EC 1.2.1.3). Catalysed by aldehyde dehydrogenase (NAD+): betB.
* D-Phenylalanine <=> Phenylpyruvate. D-Phenylalanine + 2-Oxoglutarate <=> Phenylpyruvate + D-Glutamate (R01582, EC 2.6.1.21). Catalysed by D-alanine transaminase: dat.
* L-Phenylalanine <=> Phenethylamine. L-Phenylalanine <=> Phenethylamine + CO2 (R00699, EC 4.1.1.28). Catalysed by aromatic-L-amino-acid/L-tryptophan decarboxylase: ddc_2.
* Itaconate <=> Itaconyl-CoA. ATP + Itaconate + CoA <=> ADP + Orthophosphate + Itaconyl-CoA (R02404, EC 6.2.1.5). Catalysed by succinyl-CoA synthetase alpha subunit: sucD_1; succinyl-CoA synthetase beta subunit: sucC.
* D-Fructose 6-phosphate <=> D-Fructose 1,6-bisphosphate. Diphosphate + D-Fructose 6-phosphate <=> Orthophosphate + D-Fructose 1,6-bisphosphate (R00764, EC 2.7.1.90). Catalysed by ATP-dependent phosphofructokinase / diphosphate-dependent phosphofructokinase: pfkA, pfp_1, pfp_2.
* GDP <=> GTP. GTP + Pyruvate <=> GDP + Phosphoenolpyruvate (R00430, EC 2.7.1.40). Catalysed by pyruvate kinase: pyk.
* Guanine <=> GMP. GMP + Diphosphate <=> Guanine + 5-Phospho-alpha-D-ribose 1-diphosphate (R01229, EC 2.4.2.8). Catalysed by hypoxanthine phosphoribosyltransferase: hpt (Pan216_43480).
* Xanthine <=> Xanthosine 5'-phosphate. Xanthosine 5'-phosphate + Diphosphate <=> Xanthine + 5-Phospho-alpha-D-ribose 1-diphosphate (R02142, EC 2.4.2.8). Catalysed by hypoxanthine phosphoribosyltransferase: hpt.
* Xanthosine 5'-phosphate <=> Xanthosine. Xanthosine 5'-phosphate + H2O <=> Xanthosine + Orthophosphate (R02719, EC 3.1.3.5). Catalysed by 5'-nucleotidase: nagD; 5'/3'-nucleotidase: surE_1, surE_2.
* Xanthosine <=> Xanthine. Xanthosine + Orthophosphate <=> Xanthine + alpha-D-Ribose 1-phosphate (R02297, EC 2.4.2.1). Catalysed by purine-nucleoside phosphorylase: punA_1, punA_2.
* Deoxyguanosine <=> dGMP. dGMP + H2O <=> Deoxyguanosine + Orthophosphate (R01968, EC 3.1.3.5). Catalysed by 5'-nucleotidase: nagD; 5'/3'-nucleotidase: surE_1, surE_2.
* Deoxyguanosine <=> Guanine. Deoxyguanosine + Orthophosphate <=> Guanine + 2-Deoxy-D-ribose 1-phosphate (R01969, EC 2.4.2.1). Catalysed by purine-nucleoside phosphorylase: punA_1, punA_2.
* Tetrahydrofolate <=> 10-Formyltetrahydrofolate. 10-Formyltetrahydrofolate + H2O <=> Formate + Tetrahydrofolate (R00944, EC 3.5.1.10). Catalysed by formyltetrahydrofolate deformylase: purU (Pan216_32290).
* Tetrahydrofolate <=> 10-Formyltetrahydrofolate. L-Methionyl-tRNA + 10-Formyltetrahydrofolate <=> Tetrahydrofolate + N-Formylmethionyl-tRNA (R03940, EC 2.1.2.9). Catalysed by methionyl-tRNA formyltransferase: fmt (Pan216_51350).
* Tetrahydrofolate <=> 5,10-Methenyltetrahydrofolate. 5'-Phosphoribosylglycinamide + 5,10-Methenyltetrahydrofolate + H2O <=> 5'-Phosphoribosyl-N-formylglycinamide + Tetrahydrofolate (R04326, EC 2.1.2.2). Catalysed by phosphoribosylglycinamide formyltransferase 1: purN.
* Adenylyl sulfate <=> P1,P4-Bis(5'-adenosyl)tetraphosphate. Adenylyl sulfate + ATP <=> Sulfate + P1,P4-Bis(5'-adenosyl)tetraphosphate (R01618, EC 2.7.7.53). Catalysed by ATP adenylyltransferase: Pan216_58020.
* Adenosine <=> Adenine. Adenosine + Orthophosphate <=> Adenine + alpha-D-Ribose 1-phosphate (R01561, EC 2.4.2.1). Catalysed by purine-nucleoside phosphorylase: punA_1, punA_2.
* AMP <=> Adenine. AMP + Diphosphate <=> Adenine + 5-Phospho-alpha-D-ribose 1-diphosphate (R00190, EC 2.4.2.7). Catalysed by adenine phosphoribosyltransferase: apt (Pan216_57870).
* P1,P4-Bis(5'-adenosyl)tetraphosphate <=> ADP. ADP + ATP <=> Orthophosphate + P1,P4-Bis(5'-adenosyl)tetraphosphate (R00126, EC 2.7.7.53). Catalysed by ATP adenylyltransferase: Pan216_58020.
* dATP <=> dADP. dATP + Pyruvate <=> dADP + Phosphoenolpyruvate (R01138, EC 2.7.1.40). Catalysed by pyruvate kinase: pyk.
* dAMP <=> Deoxyadenosine. dAMP + H2O <=> Deoxyadenosine + Orthophosphate (R02088, EC 3.1.3.5). Catalysed by 5'-nucleotidase: nagD; 5'/3'-nucleotidase: surE_1, surE_2.
* Deoxyadenosine <=> Adenine. Deoxyadenosine + Orthophosphate <=> Adenine + 2-Deoxy-D-ribose 1-phosphate (R02557, EC 2.4.2.1). Catalysed by purine-nucleoside phosphorylase: punA_1, punA_2.
* Sulfite <=> Sulfate. Sulfite + Oxygen + H2O <=> Sulfate + Hydrogen peroxide (R00533, EC 1.8.3.1). Catalysed by sulfite oxidase: yedY (Pan216_15090).
* Cob(I)yrinate a,c diamide <=> Adenosyl cobyrinate a,c diamide. Cob(I)yrinate a,c diamide + ATP <=> Adenosyl cobyrinate a,c diamide + Triphosphate (R05220, EC 2.5.1.17). Catalysed by cob(I)alamin adenosyltransferase: cobO.
* 1-(5'-Phosphoribosyl)-5-amino-4-imidazolecarboxamide <=> 5-Amino-4-imidazolecarboxyamide. 1-(5'-Phosphoribosyl)-5-amino-4-imidazolecarboxamide + Diphosphate <=> 5-Amino-4-imidazolecarboxyamide + 5-Phospho-alpha-D-ribose 1-diphosphate (R04378, EC 2.4.2.7). Catalysed by adenine phosphoribosyltransferase: apt.
* Hypoxanthine <=> Adenine. Adenine + H2O <=> Hypoxanthine + Ammonia (R01244, EC 3.5.4.2). Catalysed by adenine deaminase: adeC (Pan216_58100).
* Hypoxanthine <=> Deoxyinosine. Deoxyinosine + Orthophosphate <=> Hypoxanthine + 2-Deoxy-D-ribose 1-phosphate (R02748, EC 2.4.2.1). Catalysed by purine-nucleoside phosphorylase: punA_1, punA_2.
* IMP <=> Hypoxanthine. IMP + Diphosphate <=> Hypoxanthine + 5-Phospho-alpha-D-ribose 1-diphosphate (R01132, EC 2.4.2.8). Catalysed by hypoxanthine phosphoribosyltransferase: hpt.
* Dimethylallyl diphosphate <=> tRNA containing 6-isopentenyladenosine. Dimethylallyl diphosphate + tRNA adenine <=> Diphosphate + tRNA containing 6-isopentenyladenosine (R01122, EC 2.5.1.75). Catalysed by tRNA dimethylallyltransferase: miaA (Pan216_57150).
* alpha-D-Glucose <=> D-Fructose (R00878, EC 5.3.1.5). Catalysed by xylose isomerase: xylA (Pan216_02950).
* D-Fructose <=> D-Fructose 6-phosphate. ATP + D-Fructose <=> ADP + D-Fructose 6-phosphate (R00760, EC 2.7.1.4). Catalysed by fructokinase: ydjH_2 (Pan216_26650).
* D-Fructose 1-phosphate <=> Glycerone phosphate. D-Fructose 1-phosphate <=> Glycerone phosphate + D-Glyceraldehyde (R02568, EC 4.1.2.13). Catalysed by fructose-bisphosphate aldolase, class I: fbaB.
* alpha-D-Glucose <=> beta-D-Glucose (R01602, EC 5.1.3.3). Catalysed by aldose 1-epimerase: galM_1, mro, galM_2.
* beta-D-Glucose <=> beta-D-Glucose 6-phosphate. ATP + beta-D-Glucose <=> ADP + beta-D-Glucose 6-phosphate (R01600, EC 2.7.1.2). Catalysed by glucokinase: glcK_1.
* beta-D-Glucose <=> beta-D-Glucose 6-phosphate. Polyphosphate + beta-D-Glucose <=> Polyphosphate + beta-D-Glucose 6-phosphate (R02187, EC 2.7.1.63). Catalysed by polyphosphate glucokinase: ppgK.
* CTP <=> CMP. CTP + H2O <=> CMP + Diphosphate (R00515, EC 3.6.1.-). Catalysed by nucleoside triphosphate pyrophosphatase: yhdE (Pan216_02670).
* CMP <=> Cytidine. CMP + H2O <=> Cytidine + Orthophosphate (R00511, EC 3.1.3.5, 3.1.3.-). Catalysed by 5'-nucleotidase: nagD; 5'/3'-nucleotidase: surE_1, surE_2; pyrimidine 5'-nucleotidase: yjjG (Pan216_36650).
* Uracil <=> Cytosine. Cytosine + H2O <=> Uracil + Ammonia (R00974, EC 3.5.4.1). Catalysed by cytosine/creatinine deaminase: tadA_2 (Pan216_52220).
* CDP <=> CMP. ATP + CMP <=> ADP + CDP (R00512, EC 2.7.4.25). Catalysed by CMP/dCMP kinase: cmk (Pan216_53920).
* dCTP <=> dCMP. dCTP + H2O <=> dCMP + Diphosphate (R01668, EC 3.6.1.12). Catalysed by dCTP diphosphatase: Pan216_14820.
* dCTP <=> dUTP. dCTP + H2O <=> dUTP + Ammonia (R02325, EC 3.5.4.13). Catalysed by dCTP deaminase: dcd_1 (Pan216_04600), dcd_2 (Pan216_14600), dcd_3 (Pan216_42230).
* dUDP <=> dUMP. ATP + dUMP <=> ADP + dUDP (R02098, EC 2.7.4.9). Catalysed by dTMP kinase: tmk.
* D-Lysine <=> 6-Amino-2-oxohexanoate. D-Lysine + 2-Oxo acid <=> 6-Amino-2-oxohexanoate + D-Amino acid (R02851, EC 2.6.1.21). Catalysed by D-alanine transaminase: dat.
* L-Serine <=> 5,10-Methylenetetrahydromethanopterin. L-Serine + 5,6,7,8-Tetrahydromethanopterin <=> 5,10-Methylenetetrahydromethanopterin + Glycine + H2O (R09099, EC 2.1.2.1). Catalysed by glycine hydroxymethyltransferase: glyA.
* Uroporphyrinogen I <=> Coproporphyrinogen I. Uroporphyrinogen I <=> Coproporphyrinogen I + 4 CO2 (R04972, EC 4.1.1.37). Catalysed by uroporphyrinogen decarboxylase: hemE.
* Protoporphyrin <=> Magnesium protoporphyrin. ATP + Protoporphyrin + Magnesium cation + H2O <=> ADP + Orthophosphate + Magnesium protoporphyrin + 2 H+ (R03877, EC 6.6.1.1). Catalysed by magnesium chelatase subunit D: bchI (Pan216_42080).
* Heme <=> Heme O. Heme + H2O + trans,trans-Farnesyl diphosphate <=> Heme O + Diphosphate (R07411, EC 2.5.1.141). Catalysed by heme o synthase: ctaB2 (Pan216_39700).
* Hydroxyproline <=> L-1-Pyrroline-3-hydroxy-5-carboxylate. Hydroxyproline + NAD+ <=> L-1-Pyrroline-3-hydroxy-5-carboxylate + NADH + H+ (R03291, EC 1.5.1.2). Catalysed by pyrroline-5-carboxylate reductase: proC.
* Hydroxyproline <=> L-1-Pyrroline-3-hydroxy-5-carboxylate. Hydroxyproline + NADP+ <=> L-1-Pyrroline-3-hydroxy-5-carboxylate + NADPH + H+ (R03293, EC 1.5.1.2). Catalysed by pyrroline-5-carboxylate reductase: proC.
* UMP <=> UTP. UTP + H2O <=> UMP + Diphosphate (R00662, EC 3.6.1.-). Catalysed by nucleoside triphosphate pyrophosphatase: yhdE.
* UMP <=> Uridine. UMP + H2O <=> Uridine + Orthophosphate (R00963, EC 3.1.3.5, 3.1.3.-). Catalysed by 5'-nucleotidase: nagD; 5'/3'-nucleotidase: surE_1, surE_2; pyrimidine 5'-nucleotidase: yjjG.
* Thiamin diphosphate <=> Thiamin monophosphate. Thiamin diphosphate + H2O <=> Thiamin monophosphate + Orthophosphate (R00615, EC 3.6.1.-). Catalysed by ribosome biogenesis GTPase / thiamine phosphate phosphatase: rsgA_1, rsgA_2.
* Inositol 1-phosphate <=> myo-Inositol. Inositol 1-phosphate + H2O <=> myo-Inositol + Orthophosphate (R01185, EC 3.1.3.25). Catalysed by myo-inositol-1(or 4)-monophosphatase: suhB_1.
* myo-Inositol <=> 2,4,6/3,5-Pentahydroxycyclohexanone. myo-Inositol + NAD+ <=> 2,4,6/3,5-Pentahydroxycyclohexanone + NADH + H+ (R01183, EC 1.1.1.18). Catalysed by myo-inositol 2-dehydrogenase / D-chiro-inositol 1-dehydrogenase: iolG_5 (Pan216_44780).
* 5-Dehydro-L-gluconate <=> D-Tagaturonate (R11772, EC 5.1.-.-). Catalysed by 5-keto-L-gluconate epimerase: Pan216_13590, Pan216_43780.
* Menaquinone <=> Menaquinol. Menaquinone + H+ + NADH <=> Menaquinol + NAD+ (R02964, EC 1.6.5.2). Catalysed by NAD(P)H dehydrogenase (quinone): pnpB (Pan216_19230); NAD(P)H dehydrogenase (quinone): qorB (Pan216_22470).
* Links Ubiquinol and Ubiquinone. 2 Ubiquinol + Oxygen + 4 H+ <=> 2 Ubiquinone + 2 H2O + 4 H+ (R11325, EC 7.1.1.7). Catalysed by cytochrome bd ubiquinol oxidase subunit I: cydA (Pan216_08810); cytochrome bd ubiquinol oxidase subunit II: cydB (Pan216_08800).
* L-Homocysteine <=> L-Methionine. S-Methyl-L-methionine + L-Homocysteine <=> 2 L-Methionine (R11063, EC 2.1.1.10). Catalysed by homocysteine S-methyltransferase: mmuM (Pan216_11720).
* meso-2,6-Diaminoheptanedioate <=> UDP-N-acetylmuramoyl-L-alanyl-gamma-D-glutamyl-meso-2,6-diaminopimelate. ATP + UDP-N-acetylmuramoyl-L-alanyl-D-glutamate + meso-2,6-Diaminoheptanedioate <=> ADP + Orthophosphate + UDP-N-acetylmuramoyl-L-alanyl-gamma-D-glutamyl-meso-2,6-diaminopimelate (R02788, EC 6.3.2.13). Catalysed by UDP-N-acetylmuramoyl-L-alanyl-D-glutamate--2,6-diaminopimelate ligase: murE (Pan216_48570).
* UDP-N-acetylmuramoyl-L-alanyl-gamma-D-glutamyl-meso-2,6-diaminopimelate <=> UDP-N-acetylmuramoyl-L-alanyl-D-glutamyl-6-carboxy-L-lysyl-D-alanyl-D-alanine. ATP + UDP-N-acetylmuramoyl-L-alanyl-gamma-D-glutamyl-meso-2,6-diaminopimelate + D-Alanyl-D-alanine <=> ADP + Orthophosphate + UDP-N-acetylmuramoyl-L-alanyl-D-glutamyl-6-carboxy-L-lysyl-D-alanyl-D-alanine (R04617, EC 6.3.2.10). Catalysed by UDP-N-acetylmuramoyl-tripeptide--D-alanyl-D-alanine ligase: murF (Pan216_48500).
* Sucrose <=> D-Fructose. Sucrose + Amylose <=> D-Fructose + Amylose (R01823, EC 2.4.1.4). Catalysed by amylosucrase: ams (Pan216_02060).
* D-Glucuronolactone <=> D-Glucarate. D-Glucuronolactone + NAD+ + 2 H2O <=> D-Glucarate + NADH + H+ (R02957, EC 1.2.1.3). Catalysed by aldehyde dehydrogenase (NAD+): betB.
* L-Xylulose <=> L-Xylulose 1-phosphate. ATP + L-Xylulose <=> ADP + L-Xylulose 1-phosphate (R01902, EC 2.7.1.5). Catalysed by rhamnulokinase: rhaB (Pan216_54540).
* O-Succinyl-L-homoserine <=> 2-Oxobutanoate. O-Succinyl-L-homoserine + H2O <=> 2-Oxobutanoate + Succinate + Ammonia (R00999, EC 2.5.1.48). Catalysed by cystathionine gamma-synthase: mdeA.
* O-Succinyl-L-homoserine <=> L-Homocysteine. O-Succinyl-L-homoserine + Hydrogen sulfide <=> L-Homocysteine + Succinate (R01288, EC 2.5.1.48). Catalysed by cystathionine gamma-synthase: mdeA.
* Indole-3-acetaldehyde <=> Indole-3-acetate. Indole-3-acetaldehyde + NAD+ + H2O <=> Indole-3-acetate + NADH + H+ (R02678, EC 1.2.1.3). Catalysed by aldehyde dehydrogenase (NAD+): betB.
* Formylanthranilate <=> Anthranilate. Formylanthranilate + H2O <=> Formate + Anthranilate (R00988, EC 3.5.1.9). Catalysed by arylformamidase: kynB.
* 3-Hydroxyanthranilate <=> Cinnavalininate. 2 3-Hydroxyanthranilate + 4 Oxygen <=> Cinnavalininate + 2 Superoxide + 2 Hydrogen peroxide + 2 H+ (R02670, EC 1.11.1.6). Catalysed by catalase: cat (Pan216_05220).
* Nicotinate D-ribonucleotide <=> Nicotinate. Nicotinate D-ribonucleotide + Diphosphate + ADP + Orthophosphate <=> Nicotinate + 5-Phospho-alpha-D-ribose 1-diphosphate + ATP + H2O + H+ (R01724, EC 6.3.4.21). Catalysed by nicotinate phosphoribosyltransferase: pncB2 (Pan216_14840).
* Nicotinate D-ribonucleotide <=> Nicotinate D-ribonucleoside. Nicotinate D-ribonucleotide + H2O <=> Nicotinate D-ribonucleoside + Orthophosphate (R03346, EC 3.1.3.5). Catalysed by 5'-nucleotidase: nagD; 5'/3'-nucleotidase: surE_1, surE_2.
* Nicotinate D-ribonucleoside <=> Nicotinate. Nicotinate D-ribonucleoside + Orthophosphate <=> Nicotinate + alpha-D-Ribose 1-phosphate + H+ (R02295, EC 2.4.2.1). Catalysed by purine-nucleoside phosphorylase: punA_1, punA_2.
* NAD+ <=> NADP+. ATP + NAD+ <=> ADP + NADP+ (R00104, EC 2.7.1.23). Catalysed by NAD+ kinase: ppnK_1 (Pan216_07080), ppnK_2 (Pan216_29790).
* NAD+ <=> NADP+. NADPH + NAD+ <=> NADP+ + NADH (R00112, EC 1.6.1.1). Catalysed by NAD(P) transhydrogenase: sthA_1 (Pan216_22930), sthA_2 (Pan216_56660).
* NAD+ <=> NADP+. NADPH + NAD+ + H+ <=> NADP+ + NADH + H+ (R13176, EC 7.1.1.1). Catalysed by proton-translocating NAD(P)+ transhydrogenase subunit beta: pntB (Pan216_31310).
* dGDP <=> dGTP. dGTP + Pyruvate <=> dGDP + Phosphoenolpyruvate (R01858, EC 2.7.1.40). Catalysed by pyruvate kinase: pyk.
* dGDP <=> dGMP. ATP + dGMP <=> ADP + dGDP (R02090, EC 2.7.4.8). Catalysed by guanylate kinase: gmk_1, gmk_2.
* dCDP <=> dCMP. ATP + dCMP <=> ADP + dCDP (R01665, EC 2.7.4.25). Catalysed by CMP/dCMP kinase: cmk.
* dCDP <=> dCMP. dCDP + H2O <=> dCMP + Orthophosphate (R01667, EC 3.6.1.12). Catalysed by dCTP diphosphatase: Pan216_14820.
* L-Alanine <=> Pyruvate. L-Alanine + NAD+ + H2O <=> Pyruvate + Ammonia + NADH + H+ (R00396, EC 1.4.1.1). Catalysed by alanine dehydrogenase: ald (Pan216_04570).
* Formylmethanofuran <=> Formate. Formylmethanofuran + H2O <=> Formate + Methanofuran (R08060, EC 1.2.7.12). Catalysed by formylmethanofuran dehydrogenase subunit A: fhcA; formylmethanofuran dehydrogenase subunit C: fhcC.
* 5,10-Methenyltetrahydromethanopterin <=> 5,10-Methylenetetrahydromethanopterin. 5,10-Methylenetetrahydromethanopterin + NADP+ <=> 5,10-Methenyltetrahydromethanopterin + NADPH (R08059, EC 1.5.1.-). Catalysed by methylenetetrahydrofolate/methylenetetrahydromethanopterin dehydrogenase (NADP+): mtdA.
* D-Arginine <=> 5-Guanidino-2-oxopentanoate. D-Arginine + 2-Oxo acid <=> 5-Guanidino-2-oxopentanoate + D-Amino acid (R02924, EC 2.6.1.21). Catalysed by D-alanine transaminase: dat.
* Indole <=> L-Tryptophan. L-Serine + Indole <=> L-Tryptophan + H2O (R00674, EC 4.2.1.20). Catalysed by tryptophan synthase alpha chain: trpA.
* D-Gluconic acid <=> D-Glucono-1,5-lactone. D-Glucono-1,5-lactone + H2O <=> D-Gluconic acid (R01519, EC 3.1.1.17). Catalysed by gluconolactonase: gnl_1, gnl_2.
* D-Glucono-1,5-lactone <=> beta-D-Glucose. beta-D-Glucose + NAD+ <=> D-Glucono-1,5-lactone + NADH + H+ (R01520, EC 1.1.1.47). Catalysed by glucose 1-dehydrogenase: gdhI (Pan216_11880).
* D-Glucono-1,5-lactone <=> beta-D-Glucose. beta-D-Glucose + NADP+ <=> D-Glucono-1,5-lactone + NADPH + H+ (R01521, EC 1.1.1.47). Catalysed by glucose 1-dehydrogenase: gdhI.
* O-Phospho-L-serine <=> L-Cysteine. O-Phospho-L-serine + Hydrogen sulfide <=> L-Cysteine + Orthophosphate (R07274, EC 2.5.1.47). Catalysed by cysteine synthase: sbnA, cysK1, cysK.

Name of this pathway: Metabolic pathways - Kolteria novifilia
KEGG pathway knv01100
